FNEB7-bin-1_model_KBase_model (celawson87/reverseEcology): Citrate cycle (TCA cycle)
Organism: an organism or community that the file does not name
10 reactions and 8 genes.
The model file names no subsystems; reactions are grouped by the subsystem or pathway that their identifiers have in BiGG, VMH, KEGG or MetaCyc, so a group may be only a fragment of its pathway.

1. (S)-malate:NAD+ oxidoreductase (rxn00248_c0), EC 1.1.1.299, 1.1.1.37
   NAD + L-Malate ⇌ NADH + Oxaloacetate + H+  (cytosol_0)
   Genes: ((FNEB7-bin-1.genome.CDS.2230)) or ((FNEB7-bin-1.genome.CDS.2230))

2. acetyl CoA oxaloacetate C acetyltransferase thioester hydrolysing (rxn00256_c0), EC 2.3.3.1, 2.3.3.16, 2.3.3.3
   H2O + Acetyl-CoA + Oxaloacetate → CoA + H+ + Citrate  (cytosol_0)
   Genes: FNEB7-bin-1.genome.CDS.2378

3. citrate hydro lyase cis aconitate forming (rxn00974_c0), EC 4.2.1.3, 4.2.1.4
   Citrate ⇌ H2O + cis-Aconitate  (cytosol_0)
   Genes: FNEB7-bin-1.genome.CDS.1798

4. isocitrate hydro lyase cis aconitate forming (rxn01388_c0), EC 4.2.1.3
   Isocitrate ⇌ H2O + cis-Aconitate  (cytosol_0)
   Genes: FNEB7-bin-1.genome.CDS.1798

5. Succinate:CoA ligase (ADP-forming) (rxn00285_c0), EC 6.2.1.5
   ATP + CoA + Succinate ⇌ ADP + Phosphate + Succinyl-CoA  (cytosol_0)
   Genes: (FNEB7-bin-1.genome.CDS.2225) and (FNEB7-bin-1.genome.CDS.2224)

6. S malate hydro lyase fumarate forming (rxn00799_c0), EC 4.2.1.2
   L-Malate ⇌ H2O + Fumarate  (cytosol_0)
   Genes: FNEB7-bin-1.genome.CDS.2726

7. Isocitrate:NADP+ oxidoreductase (decarboxylating) (rxn01387_c0), EC 1.1.1.42
   NADP + Isocitrate ⇌ NADPH + H+ + Oxalosuccinate  (cytosol_0)
   Genes: FNEB7-bin-1.genome.CDS.2231

8. oxalosuccinate carboxy lyase 2 oxoglutarate forming (rxn00199_c0), EC 1.1.1.42, 4.1.1.-
   H+ + Oxalosuccinate → CO2 + 2-Oxoglutarate  (cytosol_0)
   Genes: FNEB7-bin-1.genome.CDS.2231

9. 2-Oxoglutarate:Thiamin diphosphate 2-oxidoreductase(decarboxylating (rxn00441_c0), EC 1.2.4.2
   2-Oxoglutarate + TPP + H+ → CO2 + 3-Carboxy-1-hydroxypropyl-ThPP  (cytosol_0)
   Genes: FNEB7-bin-1.genome.CDS.2688

10. 3-Carboxy-1-hydroxypropyl-ThPP:lipoamde (rxn02376_c0), EC 1.2.4.2
   Lipoamide + 3-Carboxy-1-hydroxypropyl-ThPP ⇌ TPP + S-Succinyldihydrolipoamide  (cytosol_0)
   Genes: FNEB7-bin-1.genome.CDS.2688

Genes: FNEB7-bin-1.genome.CDS.2231, FNEB7-bin-1.genome.CDS.2688, FNEB7-bin-1.genome.CDS.2230, FNEB7-bin-1.genome.CDS.2225, FNEB7-bin-1.genome.CDS.2224, FNEB7-bin-1.genome.CDS.2726, FNEB7-bin-1.genome.CDS.1798, FNEB7-bin-1.genome.CDS.2378